Pathway: Metabolic pathways - Shewanella baltica OS195 (part 1 of 8)
KEGG pathway sbn01100
Organism: Shewanella baltica OS195 (Prokaryotes > Bacteria > other Gammaproteobacteria > Shewanella)
Derived from the reference map by orthology, which does not show that the pathway is active here.
Class: Pathway map

Fatty acid biosynthesis, elongation (module M00083, complete in this genome):
1. Acetyl-[acyl-carrier protein] + Malonyl-[acyl-carrier protein] <=> Acetoacetyl-[acp]. Acetyl-[acyl-carrier protein] + Malonyl-[acyl-carrier protein] <=> Acetoacetyl-[acp] + CO2 + Acyl-carrier protein (R04355, EC 2.3.1.179, 2.3.1.41). Catalysed by 3-oxoacyl-[acyl-carrier-protein] synthase I: Sbal195_0335, Sbal195_2840; 3-oxoacyl-[acyl-carrier-protein] synthase II: Sbal195_0332, Sbal195_1761.
2. Acetoacetyl-[acp] <=> (3R)-3-Hydroxybutanoyl-[acyl-carrier protein]. (3R)-3-Hydroxybutanoyl-[acyl-carrier protein] + NADP+ <=> Acetoacetyl-[acp] + NADPH + H+ (R04533, EC 1.1.1.100). Catalysed by 3-oxoacyl-[acyl-carrier protein] reductase: Sbal195_0333, Sbal195_1531, Sbal195_1759, Sbal195_4359.
3. (3R)-3-Hydroxybutanoyl-[acyl-carrier protein] <=> But-2-enoyl-[acyl-carrier protein]. (3R)-3-Hydroxybutanoyl-[acyl-carrier protein] <=> But-2-enoyl-[acyl-carrier protein] + H2O (R04428, EC 4.2.1.59). Catalysed by 3-hydroxyacyl-[acyl-carrier protein] dehydratase / trans-2-decenoyl-[acyl-carrier protein] isomerase: Sbal195_2680; 3-hydroxyacyl-[acyl-carrier-protein] dehydratase: Sbal195_1492.
4. But-2-enoyl-[acyl-carrier protein] <=> Butyryl-[acp]. Butyryl-[acp] + NAD+ <=> But-2-enoyl-[acyl-carrier protein] + NADH + H+ (R04429, EC 1.3.1.9). Catalysed by enoyl-[acyl-carrier protein] reductase / trans-2-enoyl-CoA reductase (NAD+): Sbal195_1633.
5. Butyryl-[acp] + Malonyl-[acyl-carrier protein] <=> 3-Oxohexanoyl-[acp]. Butyryl-[acp] + Malonyl-[acyl-carrier protein] <=> 3-Oxohexanoyl-[acp] + CO2 + Acyl-carrier protein (R04952, EC 2.3.1.179, 2.3.1.41). Catalysed by 3-oxoacyl-[acyl-carrier-protein] synthase I: Sbal195_0335, Sbal195_2840; 3-oxoacyl-[acyl-carrier-protein] synthase II: Sbal195_0332, Sbal195_1761.
6. 3-Oxohexanoyl-[acp] <=> (3R)-3-Hydroxyhexanoyl-[acyl-carrier protein]. (3R)-3-Hydroxyhexanoyl-[acyl-carrier protein] + NADP+ <=> 3-Oxohexanoyl-[acp] + NADPH + H+ (R04953, EC 1.1.1.100). Catalysed by 3-oxoacyl-[acyl-carrier protein] reductase: Sbal195_0333, Sbal195_1531, Sbal195_1759, Sbal195_4359.
7. (3R)-3-Hydroxyhexanoyl-[acyl-carrier protein] <=> trans-Hex-2-enoyl-[acp]. (3R)-3-Hydroxyhexanoyl-[acyl-carrier protein] <=> trans-Hex-2-enoyl-[acp] + H2O (R04954, EC 4.2.1.59). Catalysed by 3-hydroxyacyl-[acyl-carrier protein] dehydratase / trans-2-decenoyl-[acyl-carrier protein] isomerase: Sbal195_2680; 3-hydroxyacyl-[acyl-carrier-protein] dehydratase: Sbal195_1492.
8. trans-Hex-2-enoyl-[acp] <=> Hexanoyl-[acp]. Hexanoyl-[acp] + NAD+ <=> trans-Hex-2-enoyl-[acp] + NADH + H+ (R04955, EC 1.3.1.9). Catalysed by enoyl-[acyl-carrier protein] reductase / trans-2-enoyl-CoA reductase (NAD+): Sbal195_1633.
9. Hexanoyl-[acp] + Malonyl-[acyl-carrier protein] <=> 3-Oxooctanoyl-[acp]. Hexanoyl-[acp] + Malonyl-[acyl-carrier protein] <=> 3-Oxooctanoyl-[acp] + CO2 + Acyl-carrier protein (R04957, EC 2.3.1.179, 2.3.1.41). Catalysed by 3-oxoacyl-[acyl-carrier-protein] synthase I: Sbal195_0335, Sbal195_2840; 3-oxoacyl-[acyl-carrier-protein] synthase II: Sbal195_0332, Sbal195_1761.
10. 3-Oxooctanoyl-[acp] <=> (3R)-3-Hydroxyoctanoyl-[acyl-carrier protein]. (3R)-3-Hydroxyoctanoyl-[acyl-carrier protein] + NADP+ <=> 3-Oxooctanoyl-[acp] + NADPH + H+ (R04536, EC 1.1.1.100). Catalysed by 3-oxoacyl-[acyl-carrier protein] reductase: Sbal195_0333, Sbal195_1531, Sbal195_1759, Sbal195_4359.
11. (3R)-3-Hydroxyoctanoyl-[acyl-carrier protein] <=> trans-Oct-2-enoyl-[acp]. (3R)-3-Hydroxyoctanoyl-[acyl-carrier protein] <=> trans-Oct-2-enoyl-[acp] + H2O (R04537, EC 4.2.1.59). Catalysed by 3-hydroxyacyl-[acyl-carrier protein] dehydratase / trans-2-decenoyl-[acyl-carrier protein] isomerase: Sbal195_2680; 3-hydroxyacyl-[acyl-carrier-protein] dehydratase: Sbal195_1492.
12. trans-Oct-2-enoyl-[acp] <=> Octanoyl-[acp]. Octanoyl-[acp] + NAD+ <=> trans-Oct-2-enoyl-[acp] + NADH + H+ (R04958, EC 1.3.1.9). Catalysed by enoyl-[acyl-carrier protein] reductase / trans-2-enoyl-CoA reductase (NAD+): Sbal195_1633.
13. Octanoyl-[acp] + Malonyl-[acyl-carrier protein] <=> 3-Oxodecanoyl-[acp]. Octanoyl-[acp] + Malonyl-[acyl-carrier protein] <=> 3-Oxodecanoyl-[acp] + CO2 + Acyl-carrier protein (R04960, EC 2.3.1.179, 2.3.1.41). Catalysed by 3-oxoacyl-[acyl-carrier-protein] synthase I: Sbal195_0335, Sbal195_2840; 3-oxoacyl-[acyl-carrier-protein] synthase II: Sbal195_0332, Sbal195_1761.
14. 3-Oxodecanoyl-[acp] <=> (3R)-3-Hydroxydecanoyl-[acyl-carrier protein]. (3R)-3-Hydroxydecanoyl-[acyl-carrier protein] + NADP+ <=> 3-Oxodecanoyl-[acp] + NADPH (R04534, EC 1.1.1.100). Catalysed by 3-oxoacyl-[acyl-carrier protein] reductase: Sbal195_0333, Sbal195_1531, Sbal195_1759, Sbal195_4359.
15. (3R)-3-Hydroxydecanoyl-[acyl-carrier protein] <=> trans-Dec-2-enoyl-[acp]. (3R)-3-Hydroxydecanoyl-[acyl-carrier protein] <=> trans-Dec-2-enoyl-[acp] + H2O (R04535, EC 4.2.1.59). Catalysed by 3-hydroxyacyl-[acyl-carrier protein] dehydratase / trans-2-decenoyl-[acyl-carrier protein] isomerase: Sbal195_2680; 3-hydroxyacyl-[acyl-carrier-protein] dehydratase: Sbal195_1492.
16. trans-Dec-2-enoyl-[acp] <=> Decanoyl-[acp]. Decanoyl-[acp] + NAD+ <=> trans-Dec-2-enoyl-[acp] + NADH + H+ (R04961, EC 1.3.1.9). Catalysed by enoyl-[acyl-carrier protein] reductase / trans-2-enoyl-CoA reductase (NAD+): Sbal195_1633.
17. Decanoyl-[acp] + Malonyl-[acyl-carrier protein] <=> 3-Oxododecanoyl-[acp]. Decanoyl-[acp] + Malonyl-[acyl-carrier protein] <=> 3-Oxododecanoyl-[acp] + CO2 + Acyl-carrier protein (R04963, EC 2.3.1.179, 2.3.1.41). Catalysed by 3-oxoacyl-[acyl-carrier-protein] synthase I: Sbal195_0335, Sbal195_2840; 3-oxoacyl-[acyl-carrier-protein] synthase II: Sbal195_0332, Sbal195_1761.
18. 3-Oxododecanoyl-[acp] <=> (3R)-3-Hydroxydodecanoyl-[acyl-carrier protein]. (3R)-3-Hydroxydodecanoyl-[acyl-carrier protein] + NADP+ <=> 3-Oxododecanoyl-[acp] + NADPH + H+ (R04964, EC 1.1.1.100). Catalysed by 3-oxoacyl-[acyl-carrier protein] reductase: Sbal195_0333, Sbal195_1531, Sbal195_1759, Sbal195_4359.
19. (3R)-3-Hydroxydodecanoyl-[acyl-carrier protein] <=> trans-Dodec-2-enoyl-[acp]. (3R)-3-Hydroxydodecanoyl-[acyl-carrier protein] <=> trans-Dodec-2-enoyl-[acp] + H2O (R04965, EC 4.2.1.59). Catalysed by 3-hydroxyacyl-[acyl-carrier protein] dehydratase / trans-2-decenoyl-[acyl-carrier protein] isomerase: Sbal195_2680; 3-hydroxyacyl-[acyl-carrier-protein] dehydratase: Sbal195_1492.
20. trans-Dodec-2-enoyl-[acp] <=> Dodecanoyl-[acyl-carrier protein]. Dodecanoyl-[acyl-carrier protein] + NAD+ <=> trans-Dodec-2-enoyl-[acp] + NADH + H+ (R04724, EC 1.3.1.9). Catalysed by enoyl-[acyl-carrier protein] reductase / trans-2-enoyl-CoA reductase (NAD+): Sbal195_1633.
21. Dodecanoyl-[acyl-carrier protein] + Malonyl-[acyl-carrier protein] <=> 3-Oxotetradecanoyl-[acp]. Dodecanoyl-[acyl-carrier protein] + Malonyl-[acyl-carrier protein] <=> 3-Oxotetradecanoyl-[acp] + CO2 + Acyl-carrier protein (R04726, EC 2.3.1.179, 2.3.1.41). Catalysed by 3-oxoacyl-[acyl-carrier-protein] synthase I: Sbal195_0335, Sbal195_2840; 3-oxoacyl-[acyl-carrier-protein] synthase II: Sbal195_0332, Sbal195_1761.
22. 3-Oxotetradecanoyl-[acp] <=> (3R)-3-Hydroxytetradecanoyl-[acyl-carrier protein]. (3R)-3-Hydroxytetradecanoyl-[acyl-carrier protein] + NADP+ <=> 3-Oxotetradecanoyl-[acp] + NADPH + H+ (R04566, EC 1.1.1.100). Catalysed by 3-oxoacyl-[acyl-carrier protein] reductase: Sbal195_0333, Sbal195_1531, Sbal195_1759, Sbal195_4359.
23. (3R)-3-Hydroxytetradecanoyl-[acyl-carrier protein] <=> trans-Tetradec-2-enoyl-[acp]. (3R)-3-Hydroxytetradecanoyl-[acyl-carrier protein] <=> trans-Tetradec-2-enoyl-[acp] + H2O (R04568, EC 4.2.1.59). Catalysed by 3-hydroxyacyl-[acyl-carrier protein] dehydratase / trans-2-decenoyl-[acyl-carrier protein] isomerase: Sbal195_2680; 3-hydroxyacyl-[acyl-carrier-protein] dehydratase: Sbal195_1492.
24. trans-Tetradec-2-enoyl-[acp] <=> Tetradecanoyl-[acp]. Tetradecanoyl-[acp] + NAD+ <=> trans-Tetradec-2-enoyl-[acp] + NADH + H+ (R04966, EC 1.3.1.9). Catalysed by enoyl-[acyl-carrier protein] reductase / trans-2-enoyl-CoA reductase (NAD+): Sbal195_1633.
25. Tetradecanoyl-[acp] + Malonyl-[acyl-carrier protein] <=> 3-Oxohexadecanoyl-[acp]. Tetradecanoyl-[acp] + Malonyl-[acyl-carrier protein] <=> 3-Oxohexadecanoyl-[acp] + CO2 + Acyl-carrier protein (R04968, EC 2.3.1.179, 2.3.1.41). Catalysed by 3-oxoacyl-[acyl-carrier-protein] synthase I: Sbal195_0335, Sbal195_2840; 3-oxoacyl-[acyl-carrier-protein] synthase II: Sbal195_0332, Sbal195_1761.
26. 3-Oxohexadecanoyl-[acp] <=> (3R)-3-Hydroxypalmitoyl-[acyl-carrier protein]. (3R)-3-Hydroxypalmitoyl-[acyl-carrier protein] + NADP+ <=> 3-Oxohexadecanoyl-[acp] + NADPH + H+ (R04543, EC 1.1.1.100). Catalysed by 3-oxoacyl-[acyl-carrier protein] reductase: Sbal195_0333, Sbal195_1531, Sbal195_1759, Sbal195_4359.
27. (3R)-3-Hydroxypalmitoyl-[acyl-carrier protein] <=> trans-Hexadec-2-enoyl-[acp]. (3R)-3-Hydroxypalmitoyl-[acyl-carrier protein] <=> trans-Hexadec-2-enoyl-[acp] + H2O (R04544, EC 4.2.1.59). Catalysed by 3-hydroxyacyl-[acyl-carrier protein] dehydratase / trans-2-decenoyl-[acyl-carrier protein] isomerase: Sbal195_2680; 3-hydroxyacyl-[acyl-carrier-protein] dehydratase: Sbal195_1492.
28. trans-Hexadec-2-enoyl-[acp] <=> Hexadecanoyl-[acp]. Hexadecanoyl-[acp] + NAD+ <=> trans-Hexadec-2-enoyl-[acp] + NADH + H+ (R04969, EC 1.3.1.9). Catalysed by enoyl-[acyl-carrier protein] reductase / trans-2-enoyl-CoA reductase (NAD+): Sbal195_1633.

beta-Oxidation (module M00087, complete in this genome):
1. Palmitoyl-CoA <=> trans-Hexadec-2-enoyl-CoA. Palmitoyl-CoA + FAD <=> trans-Hexadec-2-enoyl-CoA + FADH2 (R01279, EC 1.3.99.-). Catalysed by acyl-CoA dehydrogenase: Sbal195_2067, Sbal195_2172.
2. trans-Hexadec-2-enoyl-CoA <=> (S)-3-Hydroxyhexadecanoyl-CoA. (S)-3-Hydroxyhexadecanoyl-CoA <=> trans-Hexadec-2-enoyl-CoA + H2O (R04738, EC 4.2.1.17). Catalysed by 3-hydroxyacyl-CoA dehydrogenase / enoyl-CoA hydratase / 3-hydroxybutyryl-CoA epimerase: Sbal195_2855; 3-hydroxyacyl-CoA dehydrogenase / enoyl-CoA hydratase / 3-hydroxybutyryl-CoA epimerase / enoyl-CoA isomerase: Sbal195_0020.
3. (S)-3-Hydroxyhexadecanoyl-CoA <=> 3-Oxopalmitoyl-CoA. (S)-3-Hydroxyhexadecanoyl-CoA + NAD+ <=> 3-Oxopalmitoyl-CoA + NADH + H+ (R04737, EC 1.1.1.35). Catalysed by 3-hydroxyacyl-CoA dehydrogenase / enoyl-CoA hydratase / 3-hydroxybutyryl-CoA epimerase: Sbal195_2855; 3-hydroxyacyl-CoA dehydrogenase / enoyl-CoA hydratase / 3-hydroxybutyryl-CoA epimerase / enoyl-CoA isomerase: Sbal195_0020.
4. 3-Oxopalmitoyl-CoA <=> Tetradecanoyl-CoA + Acetyl-CoA. Tetradecanoyl-CoA + Acetyl-CoA <=> CoA + 3-Oxopalmitoyl-CoA (R03991, EC 2.3.1.16). Catalysed by acetyl-CoA acyltransferase: Sbal195_0019, Sbal195_2856.
5. Tetradecanoyl-CoA <=> trans-Tetradec-2-enoyl-CoA. Tetradecanoyl-CoA + FAD <=> trans-Tetradec-2-enoyl-CoA + FADH2 (R03990, EC 1.3.99.-). Catalysed by acyl-CoA dehydrogenase: Sbal195_2067, Sbal195_2172.
6. trans-Tetradec-2-enoyl-CoA <=> (S)-3-Hydroxytetradecanoyl-CoA. (S)-3-Hydroxytetradecanoyl-CoA <=> trans-Tetradec-2-enoyl-CoA + H2O (R04740, EC 4.2.1.17). Catalysed by 3-hydroxyacyl-CoA dehydrogenase / enoyl-CoA hydratase / 3-hydroxybutyryl-CoA epimerase: Sbal195_2855; 3-hydroxyacyl-CoA dehydrogenase / enoyl-CoA hydratase / 3-hydroxybutyryl-CoA epimerase / enoyl-CoA isomerase: Sbal195_0020.
7. (S)-3-Hydroxytetradecanoyl-CoA <=> 3-Oxotetradecanoyl-CoA. (S)-3-Hydroxytetradecanoyl-CoA + NAD+ <=> 3-Oxotetradecanoyl-CoA + NADH (R04739, EC 1.1.1.35). Catalysed by 3-hydroxyacyl-CoA dehydrogenase / enoyl-CoA hydratase / 3-hydroxybutyryl-CoA epimerase: Sbal195_2855; 3-hydroxyacyl-CoA dehydrogenase / enoyl-CoA hydratase / 3-hydroxybutyryl-CoA epimerase / enoyl-CoA isomerase: Sbal195_0020.
8. 3-Oxotetradecanoyl-CoA <=> Lauroyl-CoA + Acetyl-CoA. Lauroyl-CoA + Acetyl-CoA <=> CoA + 3-Oxotetradecanoyl-CoA (R03858, EC 2.3.1.16). Catalysed by acetyl-CoA acyltransferase: Sbal195_0019, Sbal195_2856.
9. Lauroyl-CoA <=> 2-trans-Dodecenoyl-CoA. Lauroyl-CoA + FAD <=> 2-trans-Dodecenoyl-CoA + FADH2 (R03857, EC 1.3.99.-). Catalysed by acyl-CoA dehydrogenase: Sbal195_2067, Sbal195_2172.
10. 2-trans-Dodecenoyl-CoA <=> (S)-3-Hydroxydodecanoyl-CoA. (S)-3-Hydroxydodecanoyl-CoA <=> 2-trans-Dodecenoyl-CoA + H2O (R04170, EC 4.2.1.17). Catalysed by 3-hydroxyacyl-CoA dehydrogenase / enoyl-CoA hydratase / 3-hydroxybutyryl-CoA epimerase: Sbal195_2855; 3-hydroxyacyl-CoA dehydrogenase / enoyl-CoA hydratase / 3-hydroxybutyryl-CoA epimerase / enoyl-CoA isomerase: Sbal195_0020.
11. (S)-3-Hydroxydodecanoyl-CoA <=> 3-Oxododecanoyl-CoA. (S)-3-Hydroxydodecanoyl-CoA + NAD+ <=> 3-Oxododecanoyl-CoA + NADH + H+ (R04741, EC 1.1.1.35). Catalysed by 3-hydroxyacyl-CoA dehydrogenase / enoyl-CoA hydratase / 3-hydroxybutyryl-CoA epimerase: Sbal195_2855; 3-hydroxyacyl-CoA dehydrogenase / enoyl-CoA hydratase / 3-hydroxybutyryl-CoA epimerase / enoyl-CoA isomerase: Sbal195_0020.
12. 3-Oxododecanoyl-CoA <=> Decanoyl-CoA + Acetyl-CoA. Decanoyl-CoA + Acetyl-CoA <=> CoA + 3-Oxododecanoyl-CoA (R04742, EC 2.3.1.16). Catalysed by acetyl-CoA acyltransferase: Sbal195_0019, Sbal195_2856.
13. Decanoyl-CoA <=> trans-Dec-2-enoyl-CoA. Decanoyl-CoA + FAD <=> trans-Dec-2-enoyl-CoA + FADH2 (R04754, EC 1.3.99.-). Catalysed by acyl-CoA dehydrogenase: Sbal195_2067, Sbal195_2172.
14. trans-Dec-2-enoyl-CoA <=> (S)-Hydroxydecanoyl-CoA. (S)-Hydroxydecanoyl-CoA <=> trans-Dec-2-enoyl-CoA + H2O (R04744, EC 4.2.1.17). Catalysed by 3-hydroxyacyl-CoA dehydrogenase / enoyl-CoA hydratase / 3-hydroxybutyryl-CoA epimerase: Sbal195_2855; 3-hydroxyacyl-CoA dehydrogenase / enoyl-CoA hydratase / 3-hydroxybutyryl-CoA epimerase / enoyl-CoA isomerase: Sbal195_0020.
15. (S)-Hydroxydecanoyl-CoA <=> 3-Oxodecanoyl-CoA. Reaction R04743. No gene is listed for this step.
16. 3-Oxodecanoyl-CoA <=> Octanoyl-CoA + Acetyl-CoA. Octanoyl-CoA + Acetyl-CoA <=> CoA + 3-Oxodecanoyl-CoA (R03778, EC 2.3.1.16). Catalysed by acetyl-CoA acyltransferase: Sbal195_0019, Sbal195_2856.
17. Octanoyl-CoA <=> trans-Oct-2-enoyl-CoA. Octanoyl-CoA + FAD <=> trans-Oct-2-enoyl-CoA + FADH2 (R03777, EC 1.3.99.-). Catalysed by acyl-CoA dehydrogenase: Sbal195_2067, Sbal195_2172.
18. trans-Oct-2-enoyl-CoA <=> (S)-3-Hydroxyoctanoyl-CoA. (S)-3-Hydroxyoctanoyl-CoA <=> trans-Oct-2-enoyl-CoA + H2O (R04746, EC 4.2.1.17). Catalysed by 3-hydroxyacyl-CoA dehydrogenase / enoyl-CoA hydratase / 3-hydroxybutyryl-CoA epimerase: Sbal195_2855; 3-hydroxyacyl-CoA dehydrogenase / enoyl-CoA hydratase / 3-hydroxybutyryl-CoA epimerase / enoyl-CoA isomerase: Sbal195_0020.
19. (S)-3-Hydroxyoctanoyl-CoA <=> 3-Oxooctanoyl-CoA. (S)-3-Hydroxyoctanoyl-CoA + NAD+ <=> 3-Oxooctanoyl-CoA + NADH + H+ (R04745, EC 1.1.1.35). Catalysed by 3-hydroxyacyl-CoA dehydrogenase / enoyl-CoA hydratase / 3-hydroxybutyryl-CoA epimerase: Sbal195_2855; 3-hydroxyacyl-CoA dehydrogenase / enoyl-CoA hydratase / 3-hydroxybutyryl-CoA epimerase / enoyl-CoA isomerase: Sbal195_0020.
20. 3-Oxooctanoyl-CoA <=> Hexanoyl-CoA + Acetyl-CoA. Hexanoyl-CoA + Acetyl-CoA <=> CoA + 3-Oxooctanoyl-CoA (R04747, EC 2.3.1.16). Catalysed by acetyl-CoA acyltransferase: Sbal195_0019, Sbal195_2856.
21. Hexanoyl-CoA <=> trans-Hex-2-enoyl-CoA. Hexanoyl-CoA + FAD <=> trans-Hex-2-enoyl-CoA + FADH2 (R04751, EC 1.3.99.-). Catalysed by acyl-CoA dehydrogenase: Sbal195_2067, Sbal195_2172.
22. trans-Hex-2-enoyl-CoA <=> (S)-Hydroxyhexanoyl-CoA. (S)-Hydroxyhexanoyl-CoA <=> trans-Hex-2-enoyl-CoA + H2O (R04749, EC 4.2.1.17). Catalysed by 3-hydroxyacyl-CoA dehydrogenase / enoyl-CoA hydratase / 3-hydroxybutyryl-CoA epimerase: Sbal195_2855; 3-hydroxyacyl-CoA dehydrogenase / enoyl-CoA hydratase / 3-hydroxybutyryl-CoA epimerase / enoyl-CoA isomerase: Sbal195_0020.
23. (S)-Hydroxyhexanoyl-CoA <=> 3-Oxohexanoyl-CoA. (S)-Hydroxyhexanoyl-CoA + NAD+ <=> 3-Oxohexanoyl-CoA + NADH + H+ (R04748, EC 1.1.1.35). Catalysed by 3-hydroxyacyl-CoA dehydrogenase / enoyl-CoA hydratase / 3-hydroxybutyryl-CoA epimerase: Sbal195_2855; 3-hydroxyacyl-CoA dehydrogenase / enoyl-CoA hydratase / 3-hydroxybutyryl-CoA epimerase / enoyl-CoA isomerase: Sbal195_0020.
24. 3-Oxohexanoyl-CoA <=> Butanoyl-CoA + Acetyl-CoA. Acetyl-CoA + Butanoyl-CoA <=> CoA + 3-Oxohexanoyl-CoA (R01177, EC 2.3.1.16, 2.3.1.9). Catalysed by acetyl-CoA C-acetyltransferase: Sbal195_1525; acetyl-CoA acyltransferase: Sbal195_0019, Sbal195_2856.
25. Butanoyl-CoA <=> Crotonoyl-CoA. Butanoyl-CoA + FAD <=> FADH2 + Crotonoyl-CoA (R01175, EC 1.3.99.-). Catalysed by acyl-CoA dehydrogenase: Sbal195_2067, Sbal195_2172.
26. Crotonoyl-CoA <=> (S)-3-Hydroxybutanoyl-CoA. (S)-3-Hydroxybutanoyl-CoA <=> Crotonoyl-CoA + H2O (R03026, EC 4.2.1.17). Catalysed by 3-hydroxyacyl-CoA dehydrogenase / enoyl-CoA hydratase / 3-hydroxybutyryl-CoA epimerase: Sbal195_2855; 3-hydroxyacyl-CoA dehydrogenase / enoyl-CoA hydratase / 3-hydroxybutyryl-CoA epimerase / enoyl-CoA isomerase: Sbal195_0020.
27. (S)-3-Hydroxybutanoyl-CoA <=> Acetoacetyl-CoA. (S)-3-Hydroxybutanoyl-CoA + NAD+ <=> Acetoacetyl-CoA + NADH + H+ (R01975, EC 1.1.1.35). Catalysed by 3-hydroxyacyl-CoA dehydrogenase / enoyl-CoA hydratase / 3-hydroxybutyryl-CoA epimerase: Sbal195_2855; 3-hydroxyacyl-CoA dehydrogenase / enoyl-CoA hydratase / 3-hydroxybutyryl-CoA epimerase / enoyl-CoA isomerase: Sbal195_0020.
28. Acetoacetyl-CoA <=> Acetyl-CoA. 2 Acetyl-CoA <=> CoA + Acetoacetyl-CoA (R00238, EC 2.3.1.16, 2.3.1.9). Catalysed by acetyl-CoA C-acetyltransferase: Sbal195_1525; acetyl-CoA acyltransferase: Sbal195_0019, Sbal195_2856.

Citrate cycle (TCA cycle, Krebs cycle) (module M00009, complete in this genome):
1. Acetyl-CoA + Oxaloacetate <=> Citrate. Citrate + CoA <=> Acetyl-CoA + H2O + Oxaloacetate (R00351, EC 2.3.3.1, 2.3.3.5). Catalysed by citrate synthase: Sbal195_2633; 2-methylcitrate synthase: Sbal195_4141.
2. Citrate <=> Isocitrate. Citrate <=> cis-Aconitate + H2O (R01325, EC 4.2.1.3). Catalysed by aconitate hydratase 2 / 2-methylisocitrate dehydratase: Sbal195_4046. Then: Isocitrate <=> cis-Aconitate + H2O (R01900, EC 4.2.1.3). Catalysed by aconitate hydratase 2 / 2-methylisocitrate dehydratase: Sbal195_4046. Alternatively: Citrate <=> Isocitrate (R01324, EC 4.2.1.3). Catalysed by aconitate hydratase 2 / 2-methylisocitrate dehydratase: Sbal195_4046.
3. Isocitrate <=> 2-Oxoglutarate. Isocitrate + NADP+ <=> Oxalosuccinate + NADPH + H+ (R01899, EC 1.1.1.42). Catalysed by isocitrate dehydrogenase: Sbal195_2588. Then: Oxalosuccinate <=> 2-Oxoglutarate + CO2 (R00268, EC 1.1.1.42). Catalysed by isocitrate dehydrogenase: Sbal195_2588. Alternatively: Isocitrate + NADP+ <=> 2-Oxoglutarate + CO2 + NADPH + H+ (R00267, EC 1.1.1.42). Catalysed by isocitrate dehydrogenase: Sbal195_2588. Alternatively: Isocitrate + NAD+ <=> 2-Oxoglutarate + CO2 + NADH + H+ (R00709, EC 1.1.1.41). Catalysed by isocitrate dehydrogenase (NAD+): Sbal195_1393.
4. 2-Oxoglutarate + Enzyme N6-(lipoyl)lysine => [Dihydrolipoyllysine-residue succinyltransferase] S-succinyldihydrolipoyllysine. 2-Oxoglutarate + Thiamin diphosphate <=> 3-Carboxy-1-hydroxypropyl-ThPP + CO2 (R00621, EC 1.2.4.2). Catalysed by 2-oxoglutarate dehydrogenase E1 component: Sbal195_2628. Then: 3-Carboxy-1-hydroxypropyl-ThPP + Enzyme N6-(lipoyl)lysine <=> [Dihydrolipoyllysine-residue succinyltransferase] S-succinyldihydrolipoyllysine + Thiamin diphosphate (R03316, EC 1.2.4.2). Catalysed by 2-oxoglutarate dehydrogenase E1 component: Sbal195_2628. Alternatively: 2-Oxoglutarate + Enzyme N6-(lipoyl)lysine <=> [Dihydrolipoyllysine-residue succinyltransferase] S-succinyldihydrolipoyllysine + CO2 (R01700, EC 1.2.4.2). Catalysed by 2-oxoglutarate dehydrogenase E1 component: Sbal195_2628.
5. [Dihydrolipoyllysine-residue succinyltransferase] S-succinyldihydrolipoyllysine => Succinyl-CoA + Enzyme N6-(dihydrolipoyl)lysine. Succinyl-CoA + Enzyme N6-(dihydrolipoyl)lysine <=> CoA + [Dihydrolipoyllysine-residue succinyltransferase] S-succinyldihydrolipoyllysine (R02570, EC 2.3.1.61). Catalysed by 2-oxoglutarate dehydrogenase E2 component (dihydrolipoamide succinyltransferase): Sbal195_2627.
6. Enzyme N6-(dihydrolipoyl)lysine <=> Enzyme N6-(lipoyl)lysine. Enzyme N6-(dihydrolipoyl)lysine + NAD+ <=> Enzyme N6-(lipoyl)lysine + NADH + H+ (R07618, EC 1.8.1.4). Catalysed by dihydrolipoyl dehydrogenase: Sbal195_4052.
7. Succinyl-CoA <=> Succinate. ATP + Succinate + CoA <=> ADP + Orthophosphate + Succinyl-CoA (R00405, EC 6.2.1.5). Catalysed by succinyl-CoA synthetase alpha subunit: Sbal195_2625; succinyl-CoA synthetase beta subunit: Sbal195_2626.
8. Succinate <=> Fumarate. Quinone + Succinate <=> Hydroquinone + Fumarate (R02164, EC 1.3.5.1). Catalysed by succinate dehydrogenase flavoprotein subunit: Sbal195_0642, Sbal195_4076; succinate dehydrogenase flavoprotein subunit: Sbal195_2630; succinate dehydrogenase iron-sulfur subunit: Sbal195_2629; succinate dehydrogenase cytochrome b subunit: Sbal195_2632; succinate dehydrogenase membrane anchor subunit: Sbal195_2631; succinate dehydrogenase iron-sulfur subunit: Sbal195_0641, Sbal195_4075; succinate dehydrogenase subunit C: Sbal195_0643, Sbal195_4077, Sbal195_4078.
9. Fumarate <=> (S)-Malate. (S)-Malate <=> Fumarate + H2O (R01082, EC 4.2.1.2). Catalysed by fumarate hydratase, class I: Sbal195_1951; fumarate hydratase, class II: Sbal195_0537.
10. (S)-Malate <=> Oxaloacetate. (S)-Malate + NAD+ <=> Oxaloacetate + NADH + H+ (R00342, EC 1.1.1.37). Catalysed by malate dehydrogenase: Sbal195_3809.

Tetrahydrofolate biosynthesis, GTP => THF (module M00126, complete in this genome):
1. GTP <=> Formamidopyrimidine nucleoside triphosphate. GTP + H2O <=> Formamidopyrimidine nucleoside triphosphate (R00428, EC 3.5.4.16). Catalysed by GTP cyclohydrolase IA: Sbal195_0383.
2. Formamidopyrimidine nucleoside triphosphate <=> 2,5-Diaminopyrimidine nucleoside triphosphate. Formamidopyrimidine nucleoside triphosphate + H2O <=> 2,5-Diaminopyrimidine nucleoside triphosphate + Formate (R05046, EC 3.5.4.16). Catalysed by GTP cyclohydrolase IA: Sbal195_0383.
3. 2,5-Diaminopyrimidine nucleoside triphosphate <=> 2,5-Diamino-6-(5'-triphosphoryl-3',4'-trihydroxy-2'-oxopentyl)-amino-4-oxopyrimidine (R05048, EC 3.5.4.16). Catalysed by GTP cyclohydrolase IA: Sbal195_0383.
4. 2,5-Diamino-6-(5'-triphosphoryl-3',4'-trihydroxy-2'-oxopentyl)-amino-4-oxopyrimidine <=> 7,8-Dihydroneopterin 3'-triphosphate. 7,8-Dihydroneopterin 3'-triphosphate + H2O <=> 2,5-Diamino-6-(5'-triphosphoryl-3',4'-trihydroxy-2'-oxopentyl)-amino-4-oxopyrimidine (R04639, EC 3.5.4.16). Catalysed by GTP cyclohydrolase IA: Sbal195_0383.
5. 7,8-Dihydroneopterin 3'-triphosphate <=> Dihydroneopterin phosphate. Reaction R04638. No gene is listed for this step.
6. Dihydroneopterin phosphate <=> 7,8-Dihydroneopterin. Reaction R04621. No gene is listed for this step.
Alternative to steps 5-6: 7,8-Dihydroneopterin 3'-triphosphate <=> 7,8-Dihydroneopterin. 7,8-Dihydroneopterin 3'-triphosphate + 3 H2O <=> 7,8-Dihydroneopterin + 3 Orthophosphate (R04620, EC 3.1.3.1). Catalysed by alkaline phosphatase: Sbal195_0695, Sbal195_0696, Sbal195_0839; alkaline phosphatase D: Sbal195_3777.
7. 7,8-Dihydroneopterin <=> 6-(Hydroxymethyl)-7,8-dihydropterin. 7,8-Dihydroneopterin <=> Glycolaldehyde + 6-(Hydroxymethyl)-7,8-dihydropterin (R03504, EC 4.1.2.25). Catalysed by 7,8-dihydroneopterin aldolase/epimerase/oxygenase: Sbal195_1227.
8. 6-(Hydroxymethyl)-7,8-dihydropterin <=> 6-Hydroxymethyl-7,8-dihydropterin diphosphate. ATP + 6-(Hydroxymethyl)-7,8-dihydropterin <=> AMP + 6-Hydroxymethyl-7,8-dihydropterin diphosphate (R03503, EC 2.7.6.3). Catalysed by 2-amino-4-hydroxy-6-hydroxymethyldihydropteridine diphosphokinase: Sbal195_0881, Sbal195_1228.
9. From the product of step 7: 6-(Hydroxymethyl)-7,8-dihydropterin <=> Dihydropteroate. 6-(Hydroxymethyl)-7,8-dihydropterin + 4-Aminobenzoate <=> Dihydropteroate + H2O (R03066, EC 2.5.1.15). Catalysed by dihydropteroate synthase: Sbal195_3423.
10. From the product of step 8: 6-Hydroxymethyl-7,8-dihydropterin diphosphate <=> Dihydropteroate. 6-Hydroxymethyl-7,8-dihydropterin diphosphate + 4-Aminobenzoate <=> Diphosphate + Dihydropteroate (R03067, EC 2.5.1.15). Catalysed by dihydropteroate synthase: Sbal195_3423.
11. Dihydropteroate <=> Dihydrofolate. ATP + Dihydropteroate + L-Glutamate <=> ADP + Orthophosphate + Dihydrofolate (R02237, EC 6.3.2.12, 6.3.2.17). Catalysed by dihydrofolate synthase / folylpolyglutamate synthase: Sbal195_2835.
12. Dihydrofolate <=> Tetrahydrofolate. Tetrahydrofolate + NAD+ <=> Dihydrofolate + NADH + H+ (R00936, EC 1.5.1.3). Catalysed by dihydrofolate reductase: Sbal195_1074; dihydromonapterin reductase / dihydrofolate reductase: Sbal195_3807. Alternatively: Tetrahydrofolate + NADP+ <=> Dihydrofolate + NADPH + H+ (R00939, EC 1.5.1.3). Catalysed by dihydrofolate reductase: Sbal195_1074; dihydromonapterin reductase / dihydrofolate reductase: Sbal195_3807.

De novo purine biosynthesis, PRPP + glutamine => IMP (module M00048, complete in this genome):
1. 5-Phospho-alpha-D-ribose 1-diphosphate + L-Glutamine <=> 5-Phosphoribosylamine. 5-Phosphoribosylamine + Diphosphate + L-Glutamate <=> L-Glutamine + 5-Phospho-alpha-D-ribose 1-diphosphate + H2O (R01072, EC 2.4.2.14). Catalysed by amidophosphoribosyltransferase: Sbal195_2832.
2. 5-Phosphoribosylamine <=> 5'-Phosphoribosylglycinamide. ATP + 5-Phosphoribosylamine + Glycine <=> ADP + Orthophosphate + 5'-Phosphoribosylglycinamide (R04144, EC 6.3.4.13). Catalysed by phosphoribosylamine---glycine ligase: Sbal195_4037.
3. 5'-Phosphoribosylglycinamide <=> 5'-Phosphoribosyl-N-formylglycinamide. 10-Formyltetrahydrofolate + 5'-Phosphoribosylglycinamide <=> Tetrahydrofolate + 5'-Phosphoribosyl-N-formylglycinamide (R04325, EC 2.1.2.2). Catalysed by phosphoribosylglycinamide formyltransferase 1: Sbal195_1772. Alternatively: Formate + ATP + 5'-Phosphoribosylglycinamide <=> ADP + Orthophosphate + 5'-Phosphoribosyl-N-formylglycinamide (R06974, EC 6.3.1.21). Catalysed by phosphoribosylglycinamide formyltransferase 2: Sbal195_1092.
4. 5'-Phosphoribosyl-N-formylglycinamide <=> 2-(Formamido)-N1-(5'-phosphoribosyl)acetamidine. ATP + 5'-Phosphoribosyl-N-formylglycinamide + L-Glutamine + H2O <=> ADP + Orthophosphate + 2-(Formamido)-N1-(5'-phosphoribosyl)acetamidine + L-Glutamate (R04463, EC 6.3.5.3). Catalysed by phosphoribosylformylglycinamidine synthase: Sbal195_3138.
5. 2-(Formamido)-N1-(5'-phosphoribosyl)acetamidine <=> Aminoimidazole ribotide. ATP + 2-(Formamido)-N1-(5'-phosphoribosyl)acetamidine <=> ADP + Orthophosphate + Aminoimidazole ribotide (R04208, EC 6.3.3.1). Catalysed by phosphoribosylformylglycinamidine cyclo-ligase: Sbal195_1773.
6. Aminoimidazole ribotide <=> 5-Carboxyamino-1-(5-phospho-D-ribosyl)imidazole. ATP + Aminoimidazole ribotide + HCO3- <=> ADP + Orthophosphate + 5-Carboxyamino-1-(5-phospho-D-ribosyl)imidazole (R07404, EC 6.3.4.18). Catalysed by 5-(carboxyamino)imidazole ribonucleotide synthase: Sbal195_1136.
7. 5-Carboxyamino-1-(5-phospho-D-ribosyl)imidazole <=> 1-(5-Phospho-D-ribosyl)-5-amino-4-imidazolecarboxylate (R07405, EC 5.4.99.18). Catalysed by 5-(carboxyamino)imidazole ribonucleotide mutase: Sbal195_1137.
8. 1-(5-Phospho-D-ribosyl)-5-amino-4-imidazolecarboxylate <=> 1-(5'-Phosphoribosyl)-5-amino-4-(N-succinocarboxamide)-imidazole. ATP + 1-(5-Phospho-D-ribosyl)-5-amino-4-imidazolecarboxylate + L-Aspartate <=> ADP + Orthophosphate + 1-(5'-Phosphoribosyl)-5-amino-4-(N-succinocarboxamide)-imidazole (R04591, EC 6.3.2.6). Catalysed by phosphoribosylaminoimidazole-succinocarboxamide synthase: Sbal195_0551.
9. 1-(5'-Phosphoribosyl)-5-amino-4-(N-succinocarboxamide)-imidazole <=> 1-(5'-Phosphoribosyl)-5-amino-4-imidazolecarboxamide. 1-(5'-Phosphoribosyl)-5-amino-4-(N-succinocarboxamide)-imidazole <=> Fumarate + 1-(5'-Phosphoribosyl)-5-amino-4-imidazolecarboxamide (R04559, EC 4.3.2.2). Catalysed by adenylosuccinate lyase: Sbal195_2593.
10. 1-(5'-Phosphoribosyl)-5-amino-4-imidazolecarboxamide <=> 1-(5'-Phosphoribosyl)-5-formamido-4-imidazolecarboxamide. 10-Formyltetrahydrofolate + 1-(5'-Phosphoribosyl)-5-amino-4-imidazolecarboxamide <=> Tetrahydrofolate + 1-(5'-Phosphoribosyl)-5-formamido-4-imidazolecarboxamide (R04560, EC 2.1.2.3). Catalysed by phosphoribosylaminoimidazolecarboxamide formyltransferase / IMP cyclohydrolase: Sbal195_4036.
11. 1-(5'-Phosphoribosyl)-5-formamido-4-imidazolecarboxamide <=> IMP. IMP + H2O <=> 1-(5'-Phosphoribosyl)-5-formamido-4-imidazolecarboxamide (R01127, EC 3.5.4.10). Catalysed by phosphoribosylaminoimidazolecarboxamide formyltransferase / IMP cyclohydrolase: Sbal195_4036.

Pentose phosphate pathway (Pentose phosphate cycle) (module M00004, complete in this genome):
1. beta-D-Glucose 6-phosphate <=> D-Glucono-1,5-lactone 6-phosphate. beta-D-Glucose 6-phosphate + NADP+ <=> D-Glucono-1,5-lactone 6-phosphate + NADPH + H+ (R02736, EC 1.1.1.363, 1.1.1.49). Catalysed by glucose-6-phosphate 1-dehydrogenase: Sbal195_2175. Alternatively: beta-D-Glucose 6-phosphate + NAD+ <=> D-Glucono-1,5-lactone 6-phosphate + NADH + H+ (R10907, EC 1.1.1.363). Catalysed by glucose-6-phosphate 1-dehydrogenase: Sbal195_2175.
2. D-Glucono-1,5-lactone 6-phosphate <=> 6-Phospho-D-gluconate. D-Glucono-1,5-lactone 6-phosphate + H2O <=> 6-Phospho-D-gluconate (R02035, EC 3.1.1.31). Catalysed by 6-phosphogluconolactonase: Sbal195_2176.
3. 6-Phospho-D-gluconate <=> D-Ribulose 5-phosphate. 6-Phospho-D-gluconate + NADP+ <=> D-Ribulose 5-phosphate + CO2 + NADPH + H+ (R01528, EC 1.1.1.44). Catalysed by 6-phosphogluconate dehydrogenase: Sbal195_2969. Alternatively: 6-Phospho-D-gluconate + NAD+ <=> D-Ribulose 5-phosphate + CO2 + NADH + H+ (R10221, EC 1.1.1.343). Catalysed by 6-phosphogluconate dehydrogenase: Sbal195_2969.
4. D-Ribulose 5-phosphate <=> D-Xylulose 5-phosphate (R01529, EC 5.1.3.1). Catalysed by ribulose-phosphate 3-epimerase: Sbal195_4195.
5. From the product of step 3: D-Ribulose 5-phosphate <=> D-Ribose 5-phosphate. D-Ribose 5-phosphate <=> D-Ribulose 5-phosphate (R01056, EC 5.3.1.6). Catalysed by ribose 5-phosphate isomerase A: Sbal195_3514.
6. D-Ribose 5-phosphate + D-Xylulose 5-phosphate <=> Sedoheptulose 7-phosphate + D-Glyceraldehyde 3-phosphate. Sedoheptulose 7-phosphate + D-Glyceraldehyde 3-phosphate <=> D-Ribose 5-phosphate + D-Xylulose 5-phosphate (R01641, EC 2.2.1.1). Catalysed by transketolase: Sbal195_3659.
7. Sedoheptulose 7-phosphate + D-Glyceraldehyde 3-phosphate <=> D-Erythrose 4-phosphate + D-Fructose 6-phosphate (R08575, EC 2.2.1.2). Catalysed by transaldolase: Sbal195_1145.
